Glutamate metabolism in Lysinibacillus sphaericus LMG 22257
Subsystem of EMBL GEMs Lysinibacillus sphaericus LMG 22257, a genome-scale metabolic model of Lysinibacillus sphaericus LMG 22257. It holds 4 reactions and 3 genes.
The model file names no subsystems; reactions are grouped by the subsystem or pathway that their identifiers have in BiGG, VMH, KEGG or MetaCyc, so a group may be only a fragment of its pathway.

- ATP + L-Glutamate + Ammonium → ADP + L-Glutamine + H+ + Phosphate in the cytosol. Glutamine synthetase (EC 6.3.1.2), no gene assigned.
- L-Glutamine + H2O → L-Glutamate + Ammonium in the cytosol. Glutaminase (EC 6.3.5.5), encoded by WP_075526562.1.
- L-Glutamate + H2O + NAD+ → 2-Oxoglutarate + H+ + NADH + Ammonium in the cytosol. Glutamate dehydrogenase  NAD (EC 1.4.1.4), encoded by WP_075527142.1.
- L-Glutamate + H2O + NADP+ ⇌ 2-Oxoglutarate + H+ + NADPH + Ammonium in the cytosol. Glutamate dehydrogenase (NADP) (EC 1.4.1.4), encoded by WP_075527230.1.

Genes: WP_075527142.1, WP_075527230.1, WP_075526562.1